One subsystem of BOFsensitivity_Yl (jdtibochab/sensitivityAnalysis), a genome-scale metabolic model of Yarrowia lipolytica CLIB122: 6 reactions.

- H2O [cytosol] <=> H2O [mitochondrial intermembrane space]. H2O transport, cytoplasm-Golgi membrane, no gene assigned.
- Phosphate [cytosol] <=> Phosphate [mitochondrial intermembrane space]. phosphate transport, cytoplasm-Golgi membrane, no gene assigned.
- H+ [cytosol] <=> H+ [mitochondrial intermembrane space]. H+ transport, cytoplasm-Golgi membrane, no gene assigned.
- CO2 [cytosol] <=> CO2 [mitochondrial intermembrane space]. carbon dioxide transport, cytoplasm-Golgi membrane, no gene assigned.
- ATP [cytosol] <=> ATP [mitochondrial intermembrane space]. ATP transport, cytoplasm-Golgi membrane, no gene assigned.
- ADP [cytosol] <=> ADP [mitochondrial intermembrane space]. ADP transport, cytoplasm-Golgi membrane, no gene assigned.

Subsystem: Transport, Golgi membrane